1896971.0 (lanl/friendlyNets): Terpenoid backbone biosynthesis
Organism: Azospirillum sp. 47_25
13 reactions and 2 genes.
The model file names no subsystems; reactions are grouped by the subsystem or pathway that their identifiers have in BiGG, VMH, KEGG or MetaCyc, so a group may be only a fragment of its pathway.

reaction | equation | compartment | EC | gene rule | PMID
rxn03958_c0: 1-Deoxy-D-xylulose-5-phosphate isomeroreductase | NADPH + H+ + 1-deoxy-D-xylulose5-phosphate -> 2-C-methyl-D-erythritol4-phosphate + NADP | cytosol | 1.1.1.267 | - | -
rxn03907_c0: CTP: 2-C-Methyl-D-erythritol 4-phosphate cytidylyltransferase | CTP + 2-C-methyl-D-erythritol4-phosphate -> PPi + 4--cytidine5-diphospho-2-C-methyl-D-erythritol | cytosol | 2.7.7.60 | - | -
rxn03908_c0: ATP:4-(Cytidine 5'-diphospho)-2-C-methyl-D-erythritol 2-phosphotransferase | 4--cytidine5-diphospho-2-C-methyl-D-erythritol + ATP -> ADP + H+ + 2-phospho-4--cytidine5-diphospho-2-C-methyl-D-erythritol | cytosol | 2.7.1.148 | - | -
rxn03910_c0: 2-Phospho-4-(cytidine 5'-diphospho)-2-C-methyl-D-erythritol CMP-lyase (cyclizing) | 2-phospho-4--cytidine5-diphospho-2-C-methyl-D-erythritol -> CMP + 2-C-methyl-D-erythritol2-4-cyclodiphosphate | cytosol | 4.6.1.12 | - | -
rxn14070_c0: (E)-4-hydroxy-3-methylbut-2-en-1-yl-diphosphate:oxidized ferredoxinoxidoreductase (hydrating) | 2 H+ + 2-C-methyl-D-erythritol2-4-cyclodiphosphate + 2 Reducedferredoxin -> H2O + 1-Hydroxy-2-methyl-2-butenyl 4-diphosphate + 2 Oxidizedferredoxin | cytosol | 1.17.7.1 | - | -
rxn08352_c0: 1-hydroxy-2-methyl-2-(E)-butenyl 4-diphosphate reductase (dmpp) | 1-Hydroxy-2-methyl-2-butenyl 4-diphosphate + NADH + H+ -> DMAPP + H2O + NAD | cytosol | 1.17.1.2 | OLA80440.1 | -
rxn01213_c0: Dimethylallyl-diphosphate:isopentenyl-diphosphate | Isopentenyldiphosphate + DMAPP -> PPi + H+ + Geranyldiphosphate | cytosol | 2.5.1.1 | - | -
rxn01466_c0: Geranyl-diphosphate:isopentenyl-diphosphate geranyltrans-transferase | Geranyldiphosphate + Isopentenyldiphosphate -> PPi + H+ + Farnesyldiphosphate | cytosol | 2.5.1.10 | OLA78979.1 | -
rxn16108_c0: (2E,6E)-farnesyl-diphosphate:isopentenyl-diphosphate farnesyltranstransferase (adding 4 isopentenyl units) | 4 Isopentenyldiphosphate + Farnesyldiphosphate -> 4 PPi + 4 H+ + all-trans-Heptaprenyl diphosphate | cytosol | 2.5.1.30 | - | -
rxn04113_c0: isopentenyl-diphosphate:NAD(P)+ oxidoreductase | NADPH + H+ + 1-Hydroxy-2-methyl-2-butenyl 4-diphosphate -> H2O + NADP + Isopentenyldiphosphate | cytosol | 1.17.1.2 | OLA80440.1 | -
rxn04308_c0: (2E,6E)-farnesyl-diphosphate:isopentenyl-diphosphate cistransferase (adding 8 isopentenyl units) | 7 Isopentenyldiphosphate + trans,trans,cis-Geranylgeranyl diphosphate -> 7 PPi + 7 H+ + Bactoprenyl diphosphate | cytosol | 2.5.1.31 | - | -
rxn06710_c0: S-Adenosyl-L-methionine:protein-C-terminal-S-farnesyl-L-cysteine O-methyltransferase | Protein C-terminal S-farnesyl-L-cysteine methyl ester + S-Adenosyl-homocysteine -> Protein C-terminal S-farnesyl-L-cysteine + S-Adenosyl-L-methionine | cytosol | 2.1.1.100 | - | -
rxn16687_c0: prenylcycteine methylesterase | H+ + Methanol + Protein C-terminal S-farnesyl-L-cysteine -> H2O + Protein C-terminal S-farnesyl-L-cysteine methyl ester | cytosol | 3.1.1.- | - | -